A KEGG organism pathway
Organism: Treponema pallidum Fribourg-Blanc (Prokaryotes > Bacteria > Spirochaetota > Treponema)
The steps and any description are KEGG's general ones. This genome's genes are matched to them by orthology.

Reactions
  L-Methionine => S-Adenosyl-L-methionine. Orthophosphate + Diphosphate + S-Adenosyl-L-methionine <=> ATP + L-Methionine + H2O (R00177, EC 2.5.1.6). Catalysed by S-adenosylmethionine synthetase: metK (TPFB_0794).
  5'-Methylthioadenosine => 5-Methylthio-D-ribose. 5'-Methylthioadenosine + H2O <=> Adenine + 5-Methylthio-D-ribose (R01401, EC 3.2.2.9). Catalysed by adenosylhomocysteine nucleosidase: TPFB_0170.
  S-Adenosyl-L-homocysteine => S-Ribosyl-L-homocysteine. S-Adenosyl-L-homocysteine + H2O <=> S-Ribosyl-L-homocysteine + Adenine (R00194, EC 3.2.2.9). Catalysed by adenosylhomocysteine nucleosidase: TPFB_0170.
  3-Sulfino-L-alanine => 3-Sulfinylpyruvate. 3-Sulfino-L-alanine + 2-Oxoglutarate <=> 3-Sulfinylpyruvate + L-Glutamate (R02619, EC 2.6.1.1). Catalysed by aspartate aminotransferase: TPFB_0223.
  L-Cysteine <=> Mercaptopyruvate. L-Cysteine + 2-Oxoglutarate <=> Mercaptopyruvate + Glutamate (R00896, EC 2.6.1.1). Catalysed by aspartate aminotransferase: TPFB_0223.
  L-Cysteate <=> 3-Sulfopyruvate. L-Cysteate + 2-Oxoglutarate <=> 3-Sulfopyruvate + L-Glutamate (R02433, EC 2.6.1.1). Catalysed by aspartate aminotransferase: TPFB_0223.

The pathway described above: Cysteine and methionine metabolism - Treponema pallidum Fribourg-Blanc
KEGG pathway tpb00270
Class: Metabolism > Amino acid metabolism
